One subsystem of P3_G6 (Mvgnu/glyclact), a genome-scale metabolic model of an organism or community that the file does not name: 4 reactions and 4 genes.
The model file names no subsystems; reactions are grouped by the subsystem or pathway that their identifiers have in BiGG, VMH, KEGG or MetaCyc, so a group may be only a fragment of its pathway.

reaction | equation | compartment | EC | gene rule | PMID
Fatty acid biosynthesis (n-C14:1) | Dodecanoyl-ACP (n-C12:0ACP) + 2 H+ + Malonyl-[acyl-carrier protein] + NADPH → Acyl carrier protein + CO2 + H2O + NADP+ + Cis-tetradec-7-enoyl-[acyl-carrier protein] (n-C14:1) | cytosol | - | ACHFPADA_00421 or (ACHFPADA_00421 and ACHFPADA_03725) | -
B-ketoacyl synthetase (octadecanoate) | Acetyl-CoA + 23 H+ + 8 Malonyl CoA + 16 NADPH → 8 CO2 + 9 CoA + 7 H2O + 16 NADP+ + Octadecanoate (n-C18:0) | cytosol | 2.3.1.41 | (ACHFPADA_01360 and ACHFPADA_03725) or (ACHFPADA_01360 and ACHFPADA_01554 and ACHFPADA_03725) | -
B-ketoacyl synthetase (n-C18:1) | Acetyl-CoA + 22 H+ + 8 Malonyl CoA + 15 NADPH → 8 CO2 + 9 CoA + 7 H2O + 15 NADP+ + Octadecenoate (n-C18:1) | cytosol | - | (ACHFPADA_01360 and ACHFPADA_03725) or (ACHFPADA_01360 and ACHFPADA_01554 and ACHFPADA_03725) | -
B-ketoacyl synthetase (n-C16:1) | Acetyl-CoA + 19 H+ + 7 Malonyl CoA + 13 NADPH → 7 CO2 + 8 CoA + 6 H2O + Hexadecenoate (n-C16:1) + 13 NADP+ | cytosol | - | (ACHFPADA_01360 and ACHFPADA_03725) or (ACHFPADA_01360 and ACHFPADA_01554 and ACHFPADA_03725) | -

Genes: ACHFPADA_00421, ACHFPADA_03725, ACHFPADA_01360, ACHFPADA_01554

Subsystem: Fatty acid synthesis